A KEGG organism pathway
Organism: Clostridium pasteurianum DSM 525 = ATCC 6013 (Prokaryotes > Bacteria > Clostridia > Clostridium)
Derived from the reference map by orthology, which does not show that the pathway is active here.

[Reaction sequence 1]
1. alpha-D-Glucose => alpha-D-Glucose 6-phosphate. ATP + alpha-D-Glucose <=> ADP + alpha-D-Glucose 6-phosphate (R01786, EC 2.7.1.2). Catalysed by glucokinase: glcK (CLPA_c31900).
2. alpha-D-Glucose 6-phosphate <=> D-Fructose 6-phosphate (R13199, EC 5.3.1.9). Catalysed by glucose-6-phosphate isomerase: pgi1 (CLPA_c28800), pgi2 (CLPA_c36040).
3. D-Fructose 6-phosphate => D-Fructose 1,6-bisphosphate. ATP + D-Fructose 6-phosphate <=> ADP + D-Fructose 1,6-bisphosphate (R00756, EC 2.7.1.11). Catalysed by 6-phosphofructokinase 1: pfkA1 (CLPA_c27660).
4. D-Fructose 1,6-bisphosphate <=> Glycerone phosphate + D-Glyceraldehyde 3-phosphate (R01068, EC 4.1.2.13). Catalysed by fructose-bisphosphate aldolase, class II: iolJ (CLPA_c10910), fba (CLPA_c13070).
5. Glycerone phosphate <=> D-Glyceraldehyde 3-phosphate. D-Glyceraldehyde 3-phosphate <=> Glycerone phosphate (R01015, EC 5.3.1.1). Catalysed by triosephosphate isomerase (TIM): tpiA (CLPA_c28180).
6. D-Glyceraldehyde 3-phosphate <=> 3-Phospho-D-glyceroyl phosphate. D-Glyceraldehyde 3-phosphate + Orthophosphate + NAD+ <=> 3-Phospho-D-glyceroyl phosphate + NADH + H+ (R01061, EC 1.2.1.12). Catalysed by glyceraldehyde 3-phosphate dehydrogenase (phosphorylating): gapA1 (CLPA_c11240), gap (CLPA_c28200).
7. 3-Phospho-D-glyceroyl phosphate <=> 3-Phospho-D-glycerate. ATP + 3-Phospho-D-glycerate <=> ADP + 3-Phospho-D-glyceroyl phosphate (R01512, EC 2.7.2.3). Catalysed by phosphoglycerate kinase: pgk (CLPA_c28190).
8. 3-Phospho-D-glycerate <=> 2-Phospho-D-glycerate. 2-Phospho-D-glycerate <=> 3-Phospho-D-glycerate (R01518, EC 5.4.2.11, 5.4.2.12). Catalysed by 2,3-bisphosphoglycerate-dependent phosphoglycerate mutase: gpmA (CLPA_c29200); 2,3-bisphosphoglycerate-independent phosphoglycerate mutase: gpmI (CLPA_c28170); 2,3-bisphosphoglycerate-dependent phosphoglycerate mutase: CLPA_c11190.
9. 2-Phospho-D-glycerate <=> Phosphoenolpyruvate. 2-Phospho-D-glycerate <=> Phosphoenolpyruvate + H2O (R00658, EC 4.2.1.11). Catalysed by enolase 1/2/3: eno (CLPA_c28160).
10. Phosphoenolpyruvate => Pyruvate. ATP + Pyruvate <=> ADP + Phosphoenolpyruvate (R00200, EC 2.7.1.40). Catalysed by pyruvate kinase: pyk (CLPA_c27650).

[Reaction sequence 2]
1. D-Fructose 6-phosphate + D-Glyceraldehyde 3-phosphate <=> D-Erythrose 4-phosphate + D-Xylulose 5-phosphate (R01067, EC 2.2.1.1). Catalysed by transketolase: CLPA_c08240, CLPA_c08250, CLPA_c27870, CLPA_c27880, tkt (CLPA_c35820).
2. D-Erythrose 4-phosphate + D-Fructose 6-phosphate <=> Sedoheptulose 7-phosphate + D-Glyceraldehyde 3-phosphate. Sedoheptulose 7-phosphate + D-Glyceraldehyde 3-phosphate <=> D-Erythrose 4-phosphate + D-Fructose 6-phosphate (R08575, EC 2.2.1.2). Catalysed by transaldolase: tal (CLPA_c08260).
3. Sedoheptulose 7-phosphate + D-Glyceraldehyde 3-phosphate <=> D-Ribose 5-phosphate + D-Xylulose 5-phosphate (R01641, EC 2.2.1.1). Catalysed by transketolase: CLPA_c08240, CLPA_c08250, CLPA_c27870, CLPA_c27880, tkt.
4. D-Xylulose 5-phosphate <=> D-Ribulose 5-phosphate. D-Ribulose 5-phosphate <=> D-Xylulose 5-phosphate (R01529, EC 5.1.3.1). Catalysed by ribulose-phosphate 3-epimerase: rpe (CLPA_c20970).
5. D-Ribulose 5-phosphate <=> D-Ribose 5-phosphate. D-Ribose 5-phosphate <=> D-Ribulose 5-phosphate (R01056, EC 5.3.1.6). Catalysed by ribose 5-phosphate isomerase A: rpiA (CLPA_c28020); ribose 5-phosphate isomerase B: rpiB1 (CLPA_c02710), rpiB2 (CLPA_c32120).

[Reaction sequence 3 (genes listed for only part of it)]
1. Pyruvate + Thiamin diphosphate => 2-(alpha-Hydroxyethyl)thiamine diphosphate. Reaction R00014. No gene is listed for this step.
2. 2-(alpha-Hydroxyethyl)thiamine diphosphate + Enzyme N6-(lipoyl)lysine => [Dihydrolipoyllysine-residue acetyltransferase] S-acetyldihydrolipoyllysine + Thiamin diphosphate. Reaction R03270. No gene is listed for this step.
3. [Dihydrolipoyllysine-residue acetyltransferase] S-acetyldihydrolipoyllysine => Acetyl-CoA + Enzyme N6-(dihydrolipoyl)lysine. Acetyl-CoA + Enzyme N6-(dihydrolipoyl)lysine <=> CoA + [Dihydrolipoyllysine-residue acetyltransferase] S-acetyldihydrolipoyllysine (R02569, EC 2.3.1.12). Catalysed by pyruvate dehydrogenase E2 component (dihydrolipoyllysine-residue acetyltransferase): pdhC (CLPA_c19670).
- Alternative to steps 1-3: Pyruvate => Acetyl-CoA. Pyruvate + CoA + NAD+ <=> Acetyl-CoA + CO2 + NADH + H+ (R00209, EC 1.2.1.104). Catalysed by dihydrolipoyl dehydrogenase: lpd (CLPA_c19680); pyruvate dehydrogenase E2 component (dihydrolipoyllysine-residue acetyltransferase): pdhC. Alternatively: 2 Reduced ferredoxin + Acetyl-CoA + CO2 + 2 H+ <=> 2 Oxidized ferredoxin + Pyruvate + CoA (R01196, EC 1.2.7.1). Catalysed by pyruvate-ferredoxin/flavodoxin oxidoreductase: nifJ1 (CLPA_c05140), nifJ2 (CLPA_c17490), nifJ3 (CLPA_c17500). Alternatively: Pyruvate + CoA + Oxidized flavodoxin <=> Acetyl-CoA + CO2 + Reduced flavodoxin (R10866, EC 1.2.8.1). Catalysed by pyruvate-ferredoxin/flavodoxin oxidoreductase: nifJ1, nifJ2, nifJ3.
4. Enzyme N6-(dihydrolipoyl)lysine => Enzyme N6-(lipoyl)lysine. Enzyme N6-(dihydrolipoyl)lysine + NAD+ <=> Enzyme N6-(lipoyl)lysine + NADH + H+ (R07618, EC 1.8.1.4). Catalysed by dihydrolipoyl dehydrogenase: lpd.

[Reaction sequence 4]
1. L-Serine => O-Acetyl-L-serine. L-Serine + Acetyl-CoA <=> O-Acetyl-L-serine + CoA (R00586, EC 2.3.1.30). Catalysed by serine O-acetyltransferase: cysE (CLPA_c13250).
2. O-Acetyl-L-serine + Hydrogen sulfide => L-Cysteine. O-Acetyl-L-serine + Hydrogen sulfide <=> L-Cysteine + Acetate (R00897, EC 2.5.1.47). Catalysed by cysteine synthase: cysK1 (CLPA_c16200), mccA (CLPA_c32580), cysK3 (CLPA_c33690), cysK2 (CLPA_c33820).

[Reaction sequence 5]
1. Acetyl-CoA <=> Acetyl phosphate. Acetyl-CoA + Orthophosphate <=> CoA + Acetyl phosphate (R00230, EC 2.3.1.8). Catalysed by phosphate acetyltransferase: pta (CLPA_c20830).
2. Acetyl phosphate <=> Acetate. ATP + Acetate <=> ADP + Acetyl phosphate (R00315, EC 2.7.2.1). Catalysed by acetate kinase: ackA (CLPA_c20820).

[Reaction sequence 6 (genes listed for only part of it)]
1. CO2 + D-Ribulose 1,5-bisphosphate => 3-Phospho-D-glycerate. Reaction R00024. No gene is listed for this step.
2. 3-Phospho-D-glycerate <=> 3-Phospho-D-glyceroyl phosphate. Reaction R01512 (pgk), as in step 7 of reaction sequence 1.
3. 3-Phospho-D-glyceroyl phosphate <=> D-Glyceraldehyde 3-phosphate. Reaction R01061 (gapA1, gap), as in step 6 of reaction sequence 1.
4. D-Glyceraldehyde 3-phosphate <=> Glycerone phosphate. Reaction R01015 (tpiA), as in step 5 of reaction sequence 1.
5. D-Glyceraldehyde 3-phosphate + Glycerone phosphate <=> D-Fructose 1,6-bisphosphate. Reaction R01068 (iolJ, fba), as in step 4 of reaction sequence 1.
6. D-Fructose 1,6-bisphosphate => D-Fructose 6-phosphate. D-Fructose 1,6-bisphosphate + H2O <=> D-Fructose 6-phosphate + Orthophosphate (R00762, EC 3.1.3.11). Catalysed by fructose-1,6-bisphosphatase II: glpX (CLPA_c26210).
7. D-Fructose 6-phosphate + D-Glyceraldehyde 3-phosphate <=> D-Erythrose 4-phosphate + D-Xylulose 5-phosphate. Reaction R01067 (CLPA_c08240, CLPA_c08250, CLPA_c27870, CLPA_c27880, tkt), as in step 1 of reaction sequence 2.
8. D-Erythrose 4-phosphate + Glycerone phosphate => Sedoheptulose 1,7-bisphosphate. Sedoheptulose 1,7-bisphosphate <=> Glycerone phosphate + D-Erythrose 4-phosphate (R01829, EC 4.1.2.13). Catalysed by fructose-bisphosphate aldolase, class II: iolJ, fba.
9. From the product of step 7: D-Erythrose 4-phosphate + D-Fructose 6-phosphate <=> Sedoheptulose 7-phosphate + D-Glyceraldehyde 3-phosphate. Reaction R08575 (tal), as in step 2 of reaction sequence 2.
10. From the product of step 8: Sedoheptulose 1,7-bisphosphate => Sedoheptulose 7-phosphate. Reaction R01845. No gene is listed for this step.
11. Sedoheptulose 7-phosphate + D-Glyceraldehyde 3-phosphate <=> D-Ribose 5-phosphate + D-Xylulose 5-phosphate. Reaction R01641 (CLPA_c08240, CLPA_c08250, CLPA_c27870, CLPA_c27880, tkt), as in step 3 of reaction sequence 2.
12. D-Ribose 5-phosphate <=> D-Ribulose 5-phosphate. Reaction R01056 (rpiA, rpiB1, rpiB2), as in step 5 of reaction sequence 2.
13. From the product of step 11: D-Xylulose 5-phosphate <=> D-Ribulose 5-phosphate. Reaction R01529 (rpe), as in step 4 of reaction sequence 2.
14. D-Ribulose 5-phosphate => D-Ribulose 1,5-bisphosphate. Reaction R01523. No gene is listed for this step.

[Reaction sequence 7 (genes listed for only part of it)]
1. D-Gluconic acid => 2-Dehydro-3-deoxy-D-gluconate. Reaction R01538. No gene is listed for this step.
2. 2-Dehydro-3-deoxy-D-gluconate => 2-Dehydro-3-deoxy-6-phospho-D-gluconate. ATP + 2-Dehydro-3-deoxy-D-gluconate <=> ADP + 2-Dehydro-3-deoxy-6-phospho-D-gluconate (R01541, EC 2.7.1.45). Catalysed by 2-dehydro-3-deoxygluconokinase: CLPA_c40130.
3. 2-Dehydro-3-deoxy-6-phospho-D-gluconate <=> D-Glyceraldehyde 3-phosphate + Pyruvate (R05605, EC 4.1.2.14). Catalysed by 2-dehydro-3-deoxyphosphogluconate aldolase / (4S)-4-hydroxy-2-oxoglutarate aldolase: CLPA_c05950, kdgA (CLPA_c40140).
4. D-Glyceraldehyde 3-phosphate <=> 3-Phospho-D-glyceroyl phosphate. Reaction R01061 (gapA1, gap), as in step 6 of reaction sequence 1.
5. 3-Phospho-D-glyceroyl phosphate <=> 3-Phospho-D-glycerate. Reaction R01512 (pgk), as in step 7 of reaction sequence 1.

[Reaction sequence 8 (genes listed for only part of it)]
1. 3-Phospho-D-glycerate => 3-Phosphonooxypyruvate. 3-Phospho-D-glycerate + NAD+ <=> 3-Phosphonooxypyruvate + NADH + H+ (R01513, EC 1.1.1.95). Catalysed by D-3-phosphoglycerate dehydrogenase / 2-oxoglutarate reductase: CLPA_c00180, serA (CLPA_c31550).
2. 3-Phosphonooxypyruvate => O-Phospho-L-serine. Reaction R04173. No gene is listed for this step.
3. O-Phospho-L-serine => L-Serine. O-Phospho-L-serine + H2O <=> L-Serine + Orthophosphate (R00582, EC 3.1.3.3). Catalysed by phosphoserine phosphatase: pspA (CLPA_c25090).

[Reaction sequence 9 (genes listed for only part of it)]
1. Oxaloacetate + Acetyl-CoA <=> Citrate. Citrate + CoA <=> Acetyl-CoA + H2O + Oxaloacetate (R00351, EC 2.3.3.3). Catalysed by citrate (Re)-synthase: leuA2 (CLPA_c14670).
2. Citrate => Isocitrate. Reaction R01325 then R01900 or R01324. No gene is listed for this step.
3. Isocitrate <=> 2-Oxoglutarate. Isocitrate + NAD+ <=> 2-Oxoglutarate + CO2 + NADH + H+ (R00709, EC 1.1.1.41). Catalysed by isocitrate dehydrogenase (NAD+): leuB1 (CLPA_c14680).

[Further reactions]
- Acetyl-CoA => Malonyl-CoA. ATP + Acetyl-CoA + HCO3- <=> ADP + Orthophosphate + Malonyl-CoA (R00742, EC 6.4.1.2). Catalysed by acetyl-CoA carboxylase, biotin carboxylase subunit: accC1 (CLPA_c39560); acetyl-CoA carboxylase carboxyl transferase subunit alpha: accA (CLPA_c39540); acetyl-CoA carboxylase carboxyl transferase subunit beta: accD (CLPA_c39550); acetyl-CoA carboxylase biotin carboxyl carrier protein: CLPA_c39580.
- Fumarate <=> (S)-Malate. (S)-Malate <=> Fumarate + H2O (R01082, EC 4.2.1.2). Catalysed by fumarate hydratase subunit alpha: CLPA_c36350; fumarate hydratase subunit beta: fumB (CLPA_c36340).
- Crotonoyl-CoA <=> (S)-3-Hydroxybutanoyl-CoA. (S)-3-Hydroxybutanoyl-CoA <=> Crotonoyl-CoA + H2O (R03026, EC 4.2.1.150). Catalysed by short-chain-enoyl-CoA hydratase: crt1 (CLPA_c10980), crt2 (CLPA_c28630).
- Acetoacetyl-CoA <=> Acetyl-CoA. 2 Acetyl-CoA <=> CoA + Acetoacetyl-CoA (R00238, EC 2.3.1.9). Catalysed by acetyl-CoA C-acetyltransferase: thlA1 (CLPA_c08620), thlA2 (CLPA_c35710).
- (R)-3-Hydroxybutanoyl-CoA <=> Crotonoyl-CoA. (R)-3-Hydroxybutanoyl-CoA <=> Crotonoyl-CoA + H2O (R03027, EC 4.2.1.55). Catalysed by 3-hydroxybutyryl-CoA dehydratase: croR (CLPA_c39950).
- Pyruvate => Phosphoenolpyruvate. ATP + Pyruvate + Orthophosphate <=> AMP + Phosphoenolpyruvate + Diphosphate (R00206, EC 2.7.9.1). Catalysed by pyruvate, orthophosphate dikinase: ppdK (CLPA_c22930).
- Pyruvate => Oxaloacetate. ATP + Pyruvate + HCO3- <=> ADP + Orthophosphate + Oxaloacetate (R00344, EC 6.4.1.1). Catalysed by pyruvate carboxylase: pyc (CLPA_c35860).
- Glycine => L-Serine. 5,10-Methylenetetrahydrofolate + Glycine + H2O <=> Tetrahydrofolate + L-Serine (R00945, EC 2.1.2.1). Catalysed by glycine hydroxymethyltransferase: glyA (CLPA_c22130).
- Glycine => Ammonia. Glycine + Tetrahydrofolate + NAD+ <=> 5,10-Methylenetetrahydrofolate + Ammonia + CO2 + NADH + H+ (R01221, EC 1.4.1.27). Catalysed by dihydrolipoyl dehydrogenase: lpd.
- (S)-Malate <=> Pyruvate. (S)-Malate + NAD+ <=> Pyruvate + CO2 + NADH + H+ (R00214, EC 1.1.1.38). Catalysed by malate dehydrogenase (oxaloacetate-decarboxylating): malS (CLPA_c25100).
- CO2 <=> CO. CO + H2O + 2 Oxidized ferredoxin <=> CO2 + 2 Reduced ferredoxin + 2 H+ (R07157, EC 1.2.7.4). Catalysed by anaerobic carbon-monoxide dehydrogenase iron sulfur subunit: cooF (CLPA_c34380); anaerobic carbon-monoxide dehydrogenase catalytic subunit: cooS (CLPA_c05080), cooS1 (CLPA_c34390).
- CO2 => Formate. CO2 + Hydrogen <=> Formate (R12754, EC 1.17.98.5). Catalysed by formate dehydrogenase (hydrogenase) / hydrogen-dependent carbon dioxide reductase: fdhF (CLPA_c10260); FeS-containing electron transfer protein: CLPA_c10290, hydN (CLPA_c10300).
- Formate + Tetrahydrofolate => 10-Formyltetrahydrofolate. Tetrahydrofolate + Formate + ATP <=> ADP + Orthophosphate + 10-Formyltetrahydrofolate (R00943, EC 6.3.4.3). Catalysed by formate--tetrahydrofolate ligase: fhs (CLPA_c37250).
- 10-Formyltetrahydrofolate => 5,10-Methenyltetrahydrofolate. 5,10-Methenyltetrahydrofolate + H2O <=> 10-Formyltetrahydrofolate + H+ (R01655, EC 3.5.4.9). Catalysed by methylenetetrahydrofolate dehydrogenase (NADP+) / methenyltetrahydrofolate cyclohydrolase: folD (CLPA_c19070); methenyltetrahydrofolate cyclohydrolase: CLPA_c17200.
- 5,10-Methenyltetrahydrofolate => 5,10-Methylenetetrahydrofolate. 5,10-Methylenetetrahydrofolate + NADP+ <=> 5,10-Methenyltetrahydrofolate + NADPH (R01220, EC 1.5.1.5). Catalysed by methylenetetrahydrofolate dehydrogenase (NADP+) / methenyltetrahydrofolate cyclohydrolase: folD.
- Propanoyl-CoA => Propenoyl-CoA. Electron-transferring flavoprotein + Propanoyl-CoA <=> Reduced electron-transferring flavoprotein + Propenoyl-CoA (R04432, EC 1.3.8.1). Catalysed by butyryl-CoA dehydrogenase: bcd2 (CLPA_c11000), bcd3 (CLPA_c28620).
- Dihydrolipoylprotein => Lipoylprotein. Dihydrolipoylprotein + NAD+ <=> Lipoylprotein + NADH + H+ (R03815, EC 1.8.1.4). Catalysed by dihydrolipoyl dehydrogenase: lpd.
- D-Ribose 5-phosphate <=> 5-Phospho-alpha-D-ribose 1-diphosphate. ATP + D-Ribose 5-phosphate <=> AMP + 5-Phospho-alpha-D-ribose 1-diphosphate (R01049, EC 2.7.6.1). Catalysed by ribose-phosphate pyrophosphokinase: prs1 (CLPA_c11710), prs2 (CLPA_c37510).
- Succinate semialdehyde <=> 4-Hydroxybutanoic acid. 4-Hydroxybutanoic acid + NAD+ <=> Succinate semialdehyde + NADH + H+ (R01644, EC 1.1.1.61). Catalysed by 4-hydroxybutyrate dehydrogenase: CLPA_c06290, CLPA_c39010.
- Crotonoyl-CoA => Butanoyl-CoA. Butanoyl-CoA + NAD+ <=> Crotonoyl-CoA + NADH + H+ (R01171, EC 1.3.1.44). Catalysed by enoyl-[acyl-carrier protein] reductase / trans-2-enoyl-CoA reductase (NAD+): ccel (CLPA_c16150).
- Butanoyl-CoA => Crotonoyl-CoA. Butanoyl-CoA + FAD <=> FADH2 + Crotonoyl-CoA (R01175, EC 1.3.8.1). Catalysed by butyryl-CoA dehydrogenase: bcd2, bcd3.
- (S)-3-Hydroxybutanoyl-CoA <=> Acetoacetyl-CoA. (S)-3-Hydroxybutanoyl-CoA + NADP+ <=> Acetoacetyl-CoA + NADPH + H+ (R01976, EC 1.1.1.157). Catalysed by 3-hydroxybutyryl-CoA dehydrogenase: hbd1 (CLPA_c11840), hbd2 (CLPA_c28590).
- D-Glyceraldehyde 3-phosphate => 3-Phospho-D-glycerate. D-Glyceraldehyde 3-phosphate + NADP+ + H2O <=> 3-Phospho-D-glycerate + NADPH + H+ (R01058, EC 1.2.1.9). Catalysed by glyceraldehyde-3-phosphate dehydrogenase (NADP+): gapN (CLPA_c14110).
- 2-Oxoglutarate => Succinyl-CoA. 2-Oxoglutarate + CoA + NAD+ <=> Succinyl-CoA + CO2 + NADH + H+ (R08549, EC 1.2.1.105). Catalysed by dihydrolipoyl dehydrogenase: lpd.
- alpha-D-Glucose 6-phosphate <=> beta-D-Fructose 6-phosphate (R02740, EC 5.3.1.9). Catalysed by glucose-6-phosphate isomerase: pgi1, pgi2.
- L-Serine => Ammonia + Pyruvate. L-Serine <=> Pyruvate + Ammonia (R00220, EC 4.3.1.17, 4.3.1.19). Catalysed by L-serine dehydratase: sdhB (CLPA_c13120), sdhA (CLPA_c13130); threonine dehydratase: tdcB (CLPA_c26370).

The pathway described above: Carbon metabolism - Clostridium pasteurianum DSM 525 = ATCC 6013
KEGG pathway cpat01200
Class: Pathway map

[Modules complete in this genome]
- Cysteine biosynthesis, serine => cysteine (M00021)
- Glycolysis, core module involving three-carbon compounds (M00002)
- PRPP biosynthesis, ribose-5P => PRPP (M00005)
- Glycolysis (Embden-Meyerhof pathway), glucose => pyruvate (M00001)
- Pentose phosphate pathway, non-oxidative phase, fructose-6P => ribose-5P (M00007)
- Phosphate acetyltransferase-acetate kinase pathway, acetyl-CoA => acetate (M00579)
- Pyruvate oxidation, pyruvate => acetyl-CoA (M00307)
